Model Exported from COBRA Toolbox (qLSLab/integrate): Sterol Metabolism
Organism: an organism or community that the file does not name
3 reactions and 4 genes.
The model file names no subsystems; reactions are grouped by the subsystem or pathway that their identifiers have in BiGG, VMH, KEGG or MetaCyc, so a group may be only a fragment of its pathway.

1. Lanosterol synthase (LNSTLS), EC 5.4.99.7
   S Squalene 2 3 epoxide → Lanosterol  (cytoplasm)
   Genes: HGNC:6708

2. C 3 sterol dehydrogenase  4 methylzymosterol (C3STDH1), EC 5.3.3.1
   NADc + 4-Methylzymosterol-intermediate-1 → NADHc + CO2c + Hc + 3 keto 4 methylzymosterol  (cytoplasm)
   Genes: HGNC:13398

3. C 14 sterol reductase (C14STR)
   Hc + NADPHc + 4,4-dimethylcholesta-8-14-24-trienol → NADPc + 4,4-dimethylzymosterol  (cytoplasm)
   Genes: HGNC:6518 or HGNC:11863

Genes: HGNC:6708, HGNC:6518, HGNC:11863, HGNC:13398